EMBL GEMs Brachybacterium paraconglomeratum LC44: Amino Acid Metabolism
Organism: Brachybacterium paraconglomeratum LC44
4 reactions and 6 genes.
The model file names no subsystems; reactions are grouped by the subsystem or pathway that their identifiers have in BiGG, VMH, KEGG or MetaCyc, so a group may be only a fragment of its pathway.

reaction | equation | compartment | EC | gene rule | PMID
L-alanine dehydrogenase | L-Alanine + H2O + Nicotinamide adenine dinucleotide => H+ + Nicotinamide adenine dinucleotide - reduced + Ammonium + Pyruvate | cytosol | 1.4.1.1 | WP_010550638.1 | -
Pyridoxal-5-phosphate synthase | Glyceraldehyde 3-phosphate + L-Glutamine + Alpha-D-Ribose 5-phosphate => L-Glutamate + H+ + 3 H2O + Phosphate + Pyridoxal 5'-phosphate | cytosol | - | WP_010551978.1 and WP_010551979.1 | -
Ornithine transacetylase | N2-Acetyl-L-ornithine + L-Glutamate <=> N-Acetyl-L-glutamate + Ornithine | cytosol | 2.3.1.35 | WP_010549858.1 or WP_010550129.1 | -
PUTA3 | L-Glutamate 5-semialdehyde + H2O + Nicotinamide adenine dinucleotide => L-Glutamate + 2 H+ + Nicotinamide adenine dinucleotide - reduced | cytosol | 1.2.1.88 | WP_010551719.1 | -

Genes: WP_010550638.1, WP_010549858.1, WP_010550129.1, WP_010551978.1, WP_010551979.1, WP_010551719.1